One subsystem of Staphylococcus_intermedius_ATCC_27335 (opencobra/cobratoolbox), a genome-scale metabolic model of Staphylococcus intermedius: 3 reactions and 1 gene.

reaction | equation | compartment | EC | gene rule | PMID
dimethylallyltranstransferase | Dimethylallyl diphosphate + Isopentenyl diphosphate -> Diphosphate + Geranyl diphosphate | cytosol | 2.5.1.1 | g.31991.CDS.217 and g.31991.CDS.217 and g.31991.CDS.217 and g.31991.CDS.217 | -
geranyltranstransferase | Isopentenyl diphosphate + Geranyl diphosphate -> Diphosphate + Farnesyl diphosphate | cytosol | 2.5.1.10 | (g.31991.CDS.217 and g.31991.CDS.217 and g.31991.CDS.217 and g.31991.CDS.217) or g.31991.CDS.217 | -
farnesyltranstransferase | Isopentenyl diphosphate + Farnesyl diphosphate -> Diphosphate + 2-trans,6-trans,10-trans-geranylgeranyl diphosphate(3-) | cytosol | 2.5.1.29 | g.31991.CDS.217 or g.31991.CDS.217 | -

Subsystem: Cholesterol metabolism